D-xylose degradation I in an organism or community that the file does not name
Subsystem of C_beijerinckii_13821 (DriesClose/Validation-PaRMMoSaHN), a genome-scale metabolic model of an organism or community that the file does not name. It holds 7 reactions and 3 genes.

1. D-glucose aldose-ketose-isomerase, EC 5.3.1.5
   D-Glucose <-> D-Fructose  (cytosol)
   Genes: EGBHEG_03085

2. D-glucose aldose-ketose-isomerase, EC 5.3.1.5
   beta-D-Glucose <-> D-Fructose  (cytosol)
   Genes: EGBHEG_03085

3. alpha-D-Glucose aldose-ketose-isomerase, EC 5.3.1.5
   ALPHA-D-GLUCOSE <-> D-Fructose  (cytosol)
   Genes: EGBHEG_03085

4. D-xylose aldose-ketose-isomerase, EC 5.3.1.5
   Xylose <-> D-Lyxulose  (cytosol)
   Genes: EGBHEG_03085

5. ATP:D-xylulose 5-phosphotransferase, EC 2.7.1.17
   ATP + D-Lyxulose -> H+ + ADP + D-Xylulose5-phosphate  (cytosol)
   Genes: EGBHEG_03090 or EGBHEG_12355

6. D-xylose aldose-ketose-isomerase, EC 5.3.1.5
   alpha-D-Xylose <-> D-Lyxulose  (cytosol)
   Genes: EGBHEG_03085

7. D-xylose aldose-ketose-isomerase, EC 5.3.1.5
   beta-D-Xylose <-> D-Lyxulose  (cytosol)
   Genes: EGBHEG_03085